Starch and sucrose metabolism in Klebsiella oxytoca 11492 1
Subsystem of AGORA2 Klebsiella oxytoca 11492 1, a genome-scale metabolic model of Klebsiella oxytoca 11492 1, version 2.01. It holds 21 reactions and 22 genes.
Reactions are grouped by the subsystem they have in other AGORA2 strains.

1. Amylomaltase (maltotriose), EC 2.4.1.25
   Maltose + maltotriose => D-glucose + Maltotetraose  (cytoplasm)
   Genes: O3W_RS0128960

2. beta-glucosidase (methyl-alpha-D-glucoside), EC 3.2.1.21
   H2O + alpha-Methyl-D-glucoside <=> D-glucose + methanol  (cytoplasm)
   Genes: O3W_RS0115745 or O3W_RS0112665 or O3W_RS0118065 or O3W_RS0122325 or O3W_RS0127710 or O3W_RS0129915

3. beta-glucosidase, EC 3.2.1.21
   H2O + beta-Methylglucoside <=> D-glucose + methanol  (cytoplasm)
   Genes: O3W_RS0129915 or O3W_RS0127710 or O3W_RS0118065 or O3W_RS0112665 or O3W_RS0115745 or O3W_RS0122325

4. Amylomaltase (maltotetraose), EC 2.4.1.25
   Maltose + Maltotetraose => D-glucose + maltopentaose  (cytoplasm)
   Genes: O3W_RS0128960

5. Amylomaltase (maltopentaose), EC 2.4.1.25
   Maltose + maltopentaose => D-glucose + Maltohexaose  (cytoplasm)
   Genes: O3W_RS0128960

6. Amylomaltase (maltohexaose), EC 2.4.1.25
   Maltose + Maltohexaose => D-glucose + maltoheptaose  (cytoplasm)
   Genes: O3W_RS0128960

7. Maltodextrin phosphorylase (maltoheptaose), EC 2.4.1.1
   maltoheptaose + phosphate <=> D-Glucose 1-phosphate + Maltohexaose  (cytoplasm)
   Genes: O3W_RS0128965

8. Maltodextrin phosphorylase (maltopentaose), EC 2.4.1.1
   maltopentaose + phosphate <=> D-Glucose 1-phosphate + Maltotetraose  (cytoplasm)
   Genes: O3W_RS0128965

9. Maltodextrin phosphorylase (maltohexaose), EC 2.4.1.1
   Maltohexaose + phosphate <=> D-Glucose 1-phosphate + maltopentaose  (cytoplasm)
   Genes: O3W_RS0128965

10. 1,4-beta-D-Glucan glucohydrolase, EC 3.2.1.21
   cellobiose + H2O => 2 D-glucose  (cytoplasm)
   Genes: O3W_RS0122325 or O3W_RS0115745 or O3W_RS0112665 or O3W_RS0118065 or O3W_RS0127710 or O3W_RS0129915

11. beta-fructofuranosidase, EC 3.2.1.26
   H2O + Sucrose 6-phosphate => D-Fructose + D-Glucose 6-phosphate  (cytoplasm)

12. alpha,alpha-trehalose-phosphate synthase (UDP-forming), EC 2.4.1.15
   D-Glucose 6-phosphate + UDPglucose => H+ + alpha,alpha-Trehalose 6-phosphate + UDP  (cytoplasm)
   Genes: O3W_RS0110400

13. trehalose-6-phosphate hydrolase, EC 3.2.1.93
   H2O + alpha,alpha-Trehalose 6-phosphate => D-Glucose 6-phosphate + D-glucose  (cytoplasm)
   Genes: O3W_RS0117815

14. trehalose-phosphatase, EC 3.1.3.12
   H2O + alpha,alpha-Trehalose 6-phosphate => phosphate + Trehalose  (cytoplasm)
   Genes: O3W_RS0110405

15. Alpha, Alpha-Trehalase, EC 3.2.1.28
   H2O + Trehalose => 2 D-glucose  (cytoplasm)
   Genes: O3W_RS0115760 or O3W_RS0102040

16. glycogen synthase (ADPGlc), EC 2.4.1.21
   ADP alpha-D-glucoside(2-) => ADP + Glycogen + H+  (cytoplasm)
   Genes: O3W_RS0129015

17. glycogen phosphorylase
   Glycogen + phosphate => D-Glucose 1-phosphate  (cytoplasm)
   Genes: O3W_RS0128965 or O3W_RS0129010

18. Alpha-Glucosidase, EC 3.2.1.20
   H2O + Maltose => 2 D-glucose  (cytoplasm)
   Genes: O3W_RS0108090 or O3W_RS0113535

19. maltose-6-phosphate hydrolase, EC 3.2.1.122
   H2O + Maltose 6-phosphate => D-Glucose 6-phosphate + D-glucose  (cytoplasm)
   Genes: O3W_RS0103495 or O3W_RS0124400 or O3W_RS0118985

20. maltose O-acetyltransferase, EC 2.3.1.79
   Acetyl-CoA + Maltose <=> Acetyl-maltose + CoA  (cytoplasm)
   Genes: O3W_RS0114135

21. UDPglucose Pyrophosphohydrolase, EC 3.6.1.45, 3.6.1.8, 3.6.1.9
   H2O + UDPglucose => D-Glucose 1-phosphate + 2 H+ + UMP  (cytoplasm)
   Genes: O3W_RS0114240